Biosynthesis of amino acids - Populus euphratica (Euphrates poplar)
KEGG pathway peu01230
Organism: Populus euphratica (Euphrates poplar) (Eukaryotes > Plants > Eudicots > Willow family)
Derived from the reference map by orthology, which does not show that the pathway is active here.
Class: Pathway map

This map presents a modular architecture of the biosynthesis pathways of twenty amino acids, which may be viewed as consisting of the core part and its extensions. The core part is the KEGG module for conversion of three-carbon compounds from glyceraldehyde-3P to pyruvate, together with the pathways around serine and glycine. This KEGG module is the most conserved one in the KEGG MODULE database and is found in almost all the completely sequenced genomes. The extensions are the pathways containing the reaction modules RM001, RM033, RM032, and RM002 for biosynthesis of branched-chain amino acids (left) and basic amino acids (bottom), and the pathways for biosynthesis of histidine and aromatic amino acids (top right). It is interesting to note that the so-called essential amino acids that cannot be synthesized in human and other organisms generally appear in these extensions. Furthermore, the bottom extension of basic amino acids appears to be most divergent containing multiple pathways for lysine biosynthesis and multiple gene sets for arginine biosynthesis.

Valine/isoleucine biosynthesis, pyruvate => valine / 2-oxobutanoate => isoleucine (module M00019, complete in this genome):
(1) Pyruvate => (S)-2-Acetolactate. (S)-2-Acetolactate + CO2 <=> 2 Pyruvate (R00226, EC 2.2.1.6). Catalysed by acetolactate synthase I/II/III large subunit: 105125305, 105139417; acetolactate synthase I/III small subunit: 105111574, 105115049, 105118431, 105141928.
(2) (S)-2-Acetolactate <=> 3-Hydroxy-3-methyl-2-oxobutanoic acid (R05071, EC 1.1.1.86). Catalysed by ketol-acid reductoisomerase: 105109507, 105109508, 105128032, 105138867.
(3) 3-Hydroxy-3-methyl-2-oxobutanoic acid => (R)-2,3-Dihydroxy-3-methylbutanoate. (R)-2,3-Dihydroxy-3-methylbutanoate + NADP+ <=> 3-Hydroxy-3-methyl-2-oxobutanoic acid + NADPH + H+ (R04440, EC 1.1.1.86). Catalysed by ketol-acid reductoisomerase: 105109507, 105109508, 105128032, 105138867.
- Alternative to steps 2-3: (S)-2-Acetolactate => (R)-2,3-Dihydroxy-3-methylbutanoate. (R)-2,3-Dihydroxy-3-methylbutanoate + NADP+ <=> (S)-2-Acetolactate + NADPH + H+ (R04439, EC 1.1.1.86). Catalysed by ketol-acid reductoisomerase: 105109507, 105109508, 105128032, 105138867.
(4) (R)-2,3-Dihydroxy-3-methylbutanoate => 3-Methyl-2-oxobutanoic acid. (R)-2,3-Dihydroxy-3-methylbutanoate <=> 3-Methyl-2-oxobutanoic acid + H2O (R04441, EC 4.2.1.9). Catalysed by dihydroxy-acid dehydratase: 105122970, 105132581.
(5) 3-Methyl-2-oxobutanoic acid <=> L-Valine. L-Valine + 2-Oxoglutarate <=> 3-Methyl-2-oxobutanoic acid + L-Glutamate (R01214, EC 2.6.1.42). Catalysed by branched-chain amino acid aminotransferase: 105109576, 105109590, 105120515, BCAT3 (105130491).
(6) New starting compound: 2-Oxobutanoate => (S)-2-Aceto-2-hydroxybutanoate. Pyruvate + 2-Oxobutanoate <=> (S)-2-Aceto-2-hydroxybutanoate + CO2 (R08648, EC 2.2.1.6). Catalysed by acetolactate synthase I/II/III large subunit: 105125305, 105139417; acetolactate synthase I/III small subunit: 105111574, 105115049, 105118431, 105141928.
(7) (S)-2-Aceto-2-hydroxybutanoate <=> (R)-3-Hydroxy-3-methyl-2-oxopentanoate (R05069, EC 1.1.1.86). Catalysed by ketol-acid reductoisomerase: 105109507, 105109508, 105128032, 105138867.
(8) (R)-3-Hydroxy-3-methyl-2-oxopentanoate => (R)-2,3-Dihydroxy-3-methylpentanoate. (R)-2,3-Dihydroxy-3-methylpentanoate + NADP+ <=> (R)-3-Hydroxy-3-methyl-2-oxopentanoate + NADPH + H+ (R05068, EC 1.1.1.86). Catalysed by ketol-acid reductoisomerase: 105109507, 105109508, 105128032, 105138867.
(9) (R)-2,3-Dihydroxy-3-methylpentanoate => (S)-3-Methyl-2-oxopentanoic acid. (R)-2,3-Dihydroxy-3-methylpentanoate <=> (S)-3-Methyl-2-oxopentanoic acid + H2O (R05070, EC 4.2.1.9). Catalysed by dihydroxy-acid dehydratase: 105122970, 105132581.
(10) (S)-3-Methyl-2-oxopentanoic acid <=> L-Isoleucine. L-Isoleucine + 2-Oxoglutarate <=> (S)-3-Methyl-2-oxopentanoic acid + L-Glutamate (R02199, EC 2.6.1.42). Catalysed by branched-chain amino acid aminotransferase: 105109576, 105109590, 105120515, BCAT3.

Lysine biosynthesis, DAP aminotransferase pathway, aspartate => lysine (module M00527, complete in this genome):
(1) L-Aspartate => 4-Phospho-L-aspartate. ATP + L-Aspartate <=> ADP + 4-Phospho-L-aspartate (R00480, EC 2.7.2.4). Catalysed by aspartate kinase: 105112202, 105112222, 105125834; bifunctional aspartokinase / homoserine dehydrogenase 1: 105112253, 105133835.
(2) 4-Phospho-L-aspartate => L-Aspartate 4-semialdehyde. L-Aspartate 4-semialdehyde + Orthophosphate + NADP+ <=> 4-Phospho-L-aspartate + NADPH + H+ (R02291, EC 1.2.1.11). Catalysed by aspartate-semialdehyde dehydrogenase: 105123746, 105125499.
(3) L-Aspartate 4-semialdehyde => (2S,4S)-4-Hydroxy-2,3,4,5-tetrahydrodipicolinate. L-Aspartate 4-semialdehyde + Pyruvate <=> (2S,4S)-4-Hydroxy-2,3,4,5-tetrahydrodipicolinate + H2O (R10147, EC 4.3.3.7). Catalysed by 4-hydroxy-tetrahydrodipicolinate synthase: 105120820, 105132653.
(4) (2S,4S)-4-Hydroxy-2,3,4,5-tetrahydrodipicolinate => 2,3,4,5-Tetrahydrodipicolinate. 2,3,4,5-Tetrahydrodipicolinate + NAD+ + H2O <=> (2S,4S)-4-Hydroxy-2,3,4,5-tetrahydrodipicolinate + NADH + H+ (R04198, EC 1.17.1.8). Catalysed by 4-hydroxy-tetrahydrodipicolinate reductase: 105111025. Alternatively: 2,3,4,5-Tetrahydrodipicolinate + NADP+ + H2O <=> (2S,4S)-4-Hydroxy-2,3,4,5-tetrahydrodipicolinate + NADPH + H+ (R04199, EC 1.17.1.8). Catalysed by 4-hydroxy-tetrahydrodipicolinate reductase: 105111025.
(5) 2,3,4,5-Tetrahydrodipicolinate => LL-2,6-Diaminoheptanedioate. LL-2,6-Diaminoheptanedioate + 2-Oxoglutarate <=> 2,3,4,5-Tetrahydrodipicolinate + L-Glutamate + H2O (R07613, EC 2.6.1.83). Catalysed by LL-diaminopimelate aminotransferase: AGD2 (105109657), 105126697, 105127889, 105138738.
(6) LL-2,6-Diaminoheptanedioate <=> meso-2,6-Diaminoheptanedioate (R02735, EC 5.1.1.7). Catalysed by diaminopimelate epimerase: 105121917, 105141358.
(7) meso-2,6-Diaminoheptanedioate => L-Lysine. meso-2,6-Diaminoheptanedioate <=> L-Lysine + CO2 (R00451, EC 4.1.1.20). Catalysed by diaminopimelate decarboxylase: 105134683, 105142203.

Histidine biosynthesis, PRPP => histidine (module M00026, complete in this genome):
(1) 5-Phospho-alpha-D-ribose 1-diphosphate => 1-(5-Phospho-D-ribosyl)-ATP. 1-(5-Phospho-D-ribosyl)-ATP + Diphosphate <=> ATP + 5-Phospho-alpha-D-ribose 1-diphosphate (R01071, EC 2.4.2.17). Catalysed by ATP phosphoribosyltransferase: 105108693, 105115467, 105120130, 105128383.
(2) 1-(5-Phospho-D-ribosyl)-ATP => Phosphoribosyl-AMP. 1-(5-Phospho-D-ribosyl)-ATP + H2O <=> Phosphoribosyl-AMP + Diphosphate (R04035, EC 3.6.1.31). Catalysed by phosphoribosyl-AMP cyclohydrolase / phosphoribosyl-ATP pyrophosphohydrolase: AT-IE (105111757).
(3) Phosphoribosyl-AMP => 5-(5-Phospho-D-ribosylaminoformimino)-1-(5-phosphoribosyl)-imidazole-4-carboxamide. Phosphoribosyl-AMP + H2O <=> 5-(5-Phospho-D-ribosylaminoformimino)-1-(5-phosphoribosyl)-imidazole-4-carboxamide (R04037, EC 3.5.4.19). Catalysed by phosphoribosyl-AMP cyclohydrolase / phosphoribosyl-ATP pyrophosphohydrolase: AT-IE.
(4) 5-(5-Phospho-D-ribosylaminoformimino)-1-(5-phosphoribosyl)-imidazole-4-carboxamide <=> N-(5'-Phospho-D-1'-ribulosylformimino)-5-amino-1-(5''-phospho-D-ribosyl)-4-imidazolecarboxamide (R04640, EC 5.3.1.16). Catalysed by phosphoribosylformimino-5-aminoimidazole carboxamide ribotide isomerase: 105109702.
(5) N-(5'-Phospho-D-1'-ribulosylformimino)-5-amino-1-(5''-phospho-D-ribosyl)-4-imidazolecarboxamide => D-erythro-1-(Imidazol-4-yl)glycerol 3-phosphate. N-(5'-Phospho-D-1'-ribulosylformimino)-5-amino-1-(5''-phospho-D-ribosyl)-4-imidazolecarboxamide + L-Glutamine <=> D-erythro-1-(Imidazol-4-yl)glycerol 3-phosphate + 1-(5'-Phosphoribosyl)-5-amino-4-imidazolecarboxamide + L-Glutamate (R04558, EC 4.3.2.10). Catalysed by imidazole glycerol-phosphate synthase: 105126305, 105141760.
(6) D-erythro-1-(Imidazol-4-yl)glycerol 3-phosphate => 3-(Imidazol-4-yl)-2-oxopropyl phosphate. D-erythro-1-(Imidazol-4-yl)glycerol 3-phosphate <=> 3-(Imidazol-4-yl)-2-oxopropyl phosphate + H2O (R03457, EC 4.2.1.19). Catalysed by imidazoleglycerol-phosphate dehydratase: 105123570.
(7) 3-(Imidazol-4-yl)-2-oxopropyl phosphate => L-Histidinol phosphate. L-Histidinol phosphate + 2-Oxoglutarate <=> 3-(Imidazol-4-yl)-2-oxopropyl phosphate + L-Glutamate (R03243, EC 2.6.1.9). Catalysed by histidinol-phosphate aminotransferase: 105135120.
(8) L-Histidinol phosphate => L-Histidinol. L-Histidinol phosphate + H2O <=> L-Histidinol + Orthophosphate (R03013, EC 3.1.3.15). Catalysed by inositol-phosphate phosphatase / L-galactose 1-phosphate phosphatase / histidinol-phosphatase: 105120157, IMPL2 (105142070).
(9) L-Histidinol => L-Histidinal. L-Histidinol + NAD+ <=> L-Histidinal + NADH + H+ (R03012, EC 1.1.1.23). Catalysed by histidinol dehydrogenase: 105134869, 105136235.
(10) L-Histidinal => L-Histidine. L-Histidinal + H2O + NAD+ <=> L-Histidine + NADH + H+ (R01163, EC 1.1.1.23). Catalysed by histidinol dehydrogenase: 105134869, 105136235.

Methionine biosynthesis, aspartate => homoserine => methionine (module M00017, complete in this genome):
(1) L-Aspartate => 4-Phospho-L-aspartate. Reaction R00480 (105112202, 105112222, 105125834, 105112253, 105133835), as in step 1 of module M00527.
(2) 4-Phospho-L-aspartate => L-Aspartate 4-semialdehyde. Reaction R02291 (105123746, 105125499), as in step 2 of module M00527.
(3) L-Aspartate 4-semialdehyde => L-Homoserine. L-Homoserine + NAD+ <=> L-Aspartate 4-semialdehyde + NADH + H+ (R01773, EC 1.1.1.3). Catalysed by bifunctional aspartokinase / homoserine dehydrogenase 1: 105112253, 105133835. Alternatively: L-Homoserine + NADP+ <=> L-Aspartate 4-semialdehyde + NADPH + H+ (R01775, EC 1.1.1.3). Catalysed by bifunctional aspartokinase / homoserine dehydrogenase 1: 105112253, 105133835.
(4) L-Homoserine => O-Succinyl-L-homoserine. Reaction R01777. No gene is listed for this step.
(5) O-Succinyl-L-homoserine => L-Cystathionine. O-Succinyl-L-homoserine + L-Cysteine <=> L-Cystathionine + Succinate (R03260, EC 2.5.1.48). Catalysed by cystathionine gamma-synthase: MTO1 (105133471).
(6) From the product of step 3: L-Homoserine => O-Phospho-L-homoserine. ATP + L-Homoserine <=> ADP + O-Phospho-L-homoserine (R01771, EC 2.7.1.39). Catalysed by homoserine kinase: HSK (105108311), 105136979.
(7) O-Phospho-L-homoserine => L-Cystathionine. O-Phospho-L-homoserine + L-Cysteine <=> L-Cystathionine + Orthophosphate (R13363, EC 2.5.1.160). Catalysed by plant cystathionine gamma-synthase: MTO1.
(8) L-Cystathionine => L-Homocysteine. L-Cystathionine + H2O <=> L-Homocysteine + Ammonia + Pyruvate (R01286, EC 4.4.1.13). Catalysed by cysteine-S-conjugate beta-lyase: 105108013.
(9) L-Homocysteine => L-Methionine. 5-Methyltetrahydropteroyltri-L-glutamate + L-Homocysteine <=> Tetrahydropteroyltri-L-glutamate + L-Methionine (R04405, EC 2.1.1.14). Catalysed by 5-methyltetrahydropteroyltriglutamate--homocysteine methyltransferase: 105112033, 105114113, 105132484, 105139374.

Shikimate pathway, phosphoenolpyruvate + erythrose-4P => chorismate (module M00022, complete in this genome):
(1) Phosphoenolpyruvate + D-Erythrose 4-phosphate => 2-Dehydro-3-deoxy-D-arabino-heptonate 7-phosphate. Phosphoenolpyruvate + D-Erythrose 4-phosphate + H2O <=> 2-Dehydro-3-deoxy-D-arabino-heptonate 7-phosphate + Orthophosphate (R01826, EC 2.5.1.54). Catalysed by 3-deoxy-7-phosphoheptulonate synthase: 105109870, 105120243, 105130306, 105141876.
(2) 2-Dehydro-3-deoxy-D-arabino-heptonate 7-phosphate => 3-Dehydroquinate. 2-Dehydro-3-deoxy-D-arabino-heptonate 7-phosphate <=> 3-Dehydroquinate + Orthophosphate (R03083, EC 4.2.3.4). Catalysed by 3-dehydroquinate synthase: 105138695.
(3) 3-Dehydroquinate => 3-Dehydroshikimate. 3-Dehydroquinate <=> 3-Dehydroshikimate + H2O (R03084, EC 4.2.1.10). Catalysed by 3-dehydroquinate dehydratase / shikimate dehydrogenase: 105114892, 105115708, 105124961, 105125348, 105132051, 105142785.
(4) 3-Dehydroshikimate => Shikimate. Shikimate + NADP+ <=> 3-Dehydroshikimate + NADPH + H+ (R02413, EC 1.1.1.25). Catalysed by 3-dehydroquinate dehydratase / shikimate dehydrogenase: 105114892, 105115708, 105124961, 105125348, 105132051, 105142785.
(5) Shikimate => Shikimate 3-phosphate. ATP + Shikimate <=> ADP + Shikimate 3-phosphate (R02412, EC 2.7.1.71). Catalysed by shikimate kinase: SK1 (105123873), 105126431, 105126937.
(6) Shikimate 3-phosphate => 5-O-(1-Carboxyvinyl)-3-phosphoshikimate. Phosphoenolpyruvate + Shikimate 3-phosphate <=> Orthophosphate + 5-O-(1-Carboxyvinyl)-3-phosphoshikimate (R03460, EC 2.5.1.19). Catalysed by 3-phosphoshikimate 1-carboxyvinyltransferase: 105120799, 105132373.
(7) 5-O-(1-Carboxyvinyl)-3-phosphoshikimate => Chorismate. 5-O-(1-Carboxyvinyl)-3-phosphoshikimate <=> Chorismate + Orthophosphate (R01714, EC 4.2.3.5). Catalysed by chorismate synthase: 105130827, 105137092.

Tryptophan biosynthesis, chorismate => tryptophan (module M00023, complete in this genome):
(1) Chorismate => Anthranilate. Chorismate + Ammonia <=> Anthranilate + Pyruvate + H2O (R00985, EC 4.1.3.27). Catalysed by anthranilate synthase component I: 105131063, ASA1 (105133603); anthranilate synthase component II: 105125733. Alternatively: Chorismate + L-Glutamine <=> Anthranilate + Pyruvate + L-Glutamate (R00986, EC 4.1.3.27). Catalysed by anthranilate synthase component I: 105131063, ASA1; anthranilate synthase component II: 105125733.
(2) Anthranilate => N-(5-Phospho-D-ribosyl)anthranilate. N-(5-Phospho-D-ribosyl)anthranilate + Diphosphate <=> Anthranilate + 5-Phospho-alpha-D-ribose 1-diphosphate (R01073, EC 2.4.2.18). Catalysed by anthranilate phosphoribosyltransferase: 105108767, 105128653.
(3) N-(5-Phospho-D-ribosyl)anthranilate <=> 1-(2-Carboxyphenylamino)-1-deoxy-D-ribulose 5-phosphate (R03509, EC 5.3.1.24). Catalysed by phosphoribosylanthranilate isomerase: 105129694, 105142124.
(4) 1-(2-Carboxyphenylamino)-1-deoxy-D-ribulose 5-phosphate => Indoleglycerol phosphate. 1-(2-Carboxyphenylamino)-1-deoxy-D-ribulose 5-phosphate <=> Indoleglycerol phosphate + CO2 + H2O (R03508, EC 4.1.1.48). Catalysed by indole-3-glycerol phosphate synthase: 105113554.
(5) Indoleglycerol phosphate => L-Tryptophan. L-Serine + Indoleglycerol phosphate <=> L-Tryptophan + D-Glyceraldehyde 3-phosphate + H2O (R02722, EC 4.2.1.20). Catalysed by tryptophan synthase alpha chain: 105126784, 105138123; tryptophan synthase beta chain: 105108184, 105114453, 105120273, 105130160; tryptophan synthase beta chain: TSBTYPE2 (105123323).

Ornithine biosynthesis, glutamate => ornithine (module M00028, complete in this genome):
(1) L-Glutamate => N-Acetyl-L-glutamate. Acetyl-CoA + L-Glutamate <=> CoA + N-Acetyl-L-glutamate (R00259, EC 2.3.1.1). Catalysed by glutamate N-acetyltransferase / amino-acid N-acetyltransferase: 105110274; amino-acid N-acetyltransferase: 105113397, 105116198, 105116410, 105130464.
(2) N-Acetyl-L-glutamate => N-Acetyl-L-glutamate 5-phosphate. ATP + N-Acetyl-L-glutamate <=> ADP + N-Acetyl-L-glutamate 5-phosphate (R02649, EC 2.7.2.8). Catalysed by acetylglutamate kinase: 105109845, 105112631.
(3) N-Acetyl-L-glutamate 5-phosphate => N-Acetyl-L-glutamate 5-semialdehyde. N-Acetyl-L-glutamate 5-semialdehyde + Orthophosphate + NADP+ <=> N-Acetyl-L-glutamate 5-phosphate + NADPH + H+ (R03443, EC 1.2.1.38). Catalysed by N-acetyl-gamma-glutamyl-phosphate reductase: 105108541.
(4) N-Acetyl-L-glutamate 5-semialdehyde => N-Acetylornithine. N-Acetylornithine + 2-Oxoglutarate <=> N-Acetyl-L-glutamate 5-semialdehyde + L-Glutamate (R02283, EC 2.6.1.11). Catalysed by acetylornithine aminotransferase: 105123979, 105137726.
(5) N-Acetylornithine => L-Ornithine. N-Acetylornithine + H2O <=> Acetate + L-Ornithine (R00669, EC 3.5.1.14, 3.5.1.16). Catalysed by acetylornithine deacetylase: 105121579, 105128292; aminoacylase: 105108297, 105127919, AQI (105136990). Alternatively: N-Acetylornithine + L-Glutamate <=> L-Ornithine + N-Acetyl-L-glutamate (R02282, EC 2.3.1.35). Catalysed by glutamate N-acetyltransferase / amino-acid N-acetyltransferase: 105110274.

Glycolysis, core module involving three-carbon compounds (module M00002, complete in this genome):
(1) Glycerone phosphate <=> D-Glyceraldehyde 3-phosphate. D-Glyceraldehyde 3-phosphate <=> Glycerone phosphate (R01015, EC 5.3.1.1). Catalysed by triosephosphate isomerase (TIM): 105127555, 105129687, 105133156, 105134517, 105138347, 105141298.
(2) D-Glyceraldehyde 3-phosphate <=> 3-Phospho-D-glyceroyl phosphate. D-Glyceraldehyde 3-phosphate + Orthophosphate + NAD+ <=> 3-Phospho-D-glyceroyl phosphate + NADH + H+ (R01061, EC 1.2.1.12). Catalysed by glyceraldehyde 3-phosphate dehydrogenase (phosphorylating): 105117879, GAPCP-2 (105119788), 105119805, 105125366, 105137505, 105140173.
(3) 3-Phospho-D-glyceroyl phosphate <=> 3-Phospho-D-glycerate. ATP + 3-Phospho-D-glycerate <=> ADP + 3-Phospho-D-glyceroyl phosphate (R01512, EC 2.7.2.3). Catalysed by phosphoglycerate kinase: 105117793, 105117801, 105119970, 105120069, 105129720.
(4) 3-Phospho-D-glycerate <=> 2-Phospho-D-glycerate. 2-Phospho-D-glycerate <=> 3-Phospho-D-glycerate (R01518, EC 5.4.2.11, 5.4.2.12). Catalysed by 2,3-bisphosphoglycerate-dependent phosphoglycerate mutase: 105112235, 105119615, 105127905, 105130260; 2,3-bisphosphoglycerate-independent phosphoglycerate mutase: 105112284, 105121814; 2,3-bisphosphoglycerate-dependent phosphoglycerate mutase: 105135836.
(5) 2-Phospho-D-glycerate <=> Phosphoenolpyruvate. 2-Phospho-D-glycerate <=> Phosphoenolpyruvate + H2O (R00658, EC 4.2.1.11). Catalysed by enolase 1/2/3: ENO1 (105111745), LOS2 (105121784), 105131092, 105137596.
(6) Phosphoenolpyruvate => Pyruvate. ATP + Pyruvate <=> ADP + Phosphoenolpyruvate (R00200, EC 2.7.1.40). Catalysed by pyruvate kinase: 105109018, PKP-BETA1 (105109059), 105109381, 105115254, 105116173, 105118305, 105121596, 105121777, 105125505, 105126070, 105127690, PKP3 (105128316), 105129776, 105130003, 105131701, 105132498, 105141148, 105142288.

Pentose phosphate pathway, non-oxidative phase, fructose-6P => ribose-5P (module M00007, complete in this genome):
(1) D-Fructose 6-phosphate + D-Glyceraldehyde 3-phosphate <=> D-Erythrose 4-phosphate + D-Xylulose 5-phosphate (R01067, EC 2.2.1.1). Catalysed by transketolase: 105120798, 105132364, 105137116.
(2) D-Erythrose 4-phosphate + D-Fructose 6-phosphate <=> Sedoheptulose 7-phosphate + D-Glyceraldehyde 3-phosphate. Sedoheptulose 7-phosphate + D-Glyceraldehyde 3-phosphate <=> D-Erythrose 4-phosphate + D-Fructose 6-phosphate (R08575, EC 2.2.1.2). Catalysed by transaldolase: 105121364, 105123107, 105133779.
(3) Sedoheptulose 7-phosphate + D-Glyceraldehyde 3-phosphate <=> D-Ribose 5-phosphate + D-Xylulose 5-phosphate (R01641, EC 2.2.1.1). Catalysed by transketolase: 105120798, 105132364, 105137116.
(4) D-Xylulose 5-phosphate <=> D-Ribulose 5-phosphate. D-Ribulose 5-phosphate <=> D-Xylulose 5-phosphate (R01529, EC 5.1.3.1). Catalysed by ribulose-phosphate 3-epimerase: 105110563, RPE (105141609).
(5) D-Ribulose 5-phosphate <=> D-Ribose 5-phosphate. D-Ribose 5-phosphate <=> D-Ribulose 5-phosphate (R01056, EC 5.3.1.6). Catalysed by ribose 5-phosphate isomerase A: 105110811, 105111918, 105124634, 105127592, 105127593, EMB3119 (105131246), 105132973, 105135496, 105136785.

Citrate cycle, first carbon oxidation, oxaloacetate => 2-oxoglutarate (module M00010, complete in this genome):
(1) Oxaloacetate + Acetyl-CoA => Citrate. Citrate + CoA <=> Acetyl-CoA + H2O + Oxaloacetate (R00351, EC 2.3.3.1). Catalysed by citrate synthase: ATCS (105109319), 105113273, CSY3 (105132119).
(2) Citrate => Isocitrate. Citrate <=> cis-Aconitate + H2O (R01325, EC 4.2.1.3). Catalysed by aconitate hydratase: 105124086, 105141670, 105142723. Then: Isocitrate <=> cis-Aconitate + H2O (R01900, EC 4.2.1.3). Catalysed by aconitate hydratase: 105124086, 105141670, 105142723. Alternatively: Citrate <=> Isocitrate (R01324, EC 4.2.1.3). Catalysed by aconitate hydratase: 105124086, 105141670, 105142723.
(3) Isocitrate => 2-Oxoglutarate. Isocitrate + NADP+ <=> Oxalosuccinate + NADPH + H+ (R01899, EC 1.1.1.42). Catalysed by isocitrate dehydrogenase: 105112062, 105116445, 105118257, 105135288, 105141713. Then: Oxalosuccinate <=> 2-Oxoglutarate + CO2 (R00268, EC 1.1.1.42). Catalysed by isocitrate dehydrogenase: 105112062, 105116445, 105118257, 105135288, 105141713. Alternatively: Isocitrate + NADP+ <=> 2-Oxoglutarate + CO2 + NADPH + H+ (R00267, EC 1.1.1.42). Catalysed by isocitrate dehydrogenase: 105112062, 105116445, 105118257, 105135288, 105141713. Alternatively: Isocitrate + NAD+ <=> 2-Oxoglutarate + CO2 + NADH + H+ (R00709, EC 1.1.1.41). Catalysed by isocitrate dehydrogenase (NAD+): 105108334, 105113020, 105115310, 105116268, 105118999, 105124016, 105136957, 105142551.

Phenylalanine biosynthesis, chorismate => arogenate => phenylalanine (module M00910, complete in this genome):
(1) Chorismate <=> Prephenate (R01715, EC 5.4.99.5). Catalysed by chorismate mutase: 105116794, 105133490, CM2 (105134098).
(2) Prephenate => L-Arogenate. Oxaloacetate + L-Arogenate <=> L-Aspartate + Prephenate (R01731, EC 2.6.1.78). Catalysed by bifunctional aspartate aminotransferase and glutamate/aspartate-prephenate aminotransferase: 105113924, 105136058. Alternatively: L-Arogenate + 2-Oxoglutarate <=> Prephenate + L-Glutamate (R07276, EC 2.6.1.79). Catalysed by bifunctional aspartate aminotransferase and glutamate/aspartate-prephenate aminotransferase: 105113924, 105136058.
(3) L-Arogenate => L-Phenylalanine. L-Arogenate <=> L-Phenylalanine + H2O + CO2 (R00691, EC 4.2.1.51, 4.2.1.91). Catalysed by arogenate/prephenate dehydratase: 105111797, ADT2 (105132422), 105134782, 105139656, 105142162.

Serine biosynthesis, glycerate-3P => serine (module M00020, complete in this genome):
(1) 3-Phospho-D-glycerate <=> 3-Phosphonooxypyruvate. 3-Phospho-D-glycerate + NAD+ <=> 3-Phosphonooxypyruvate + NADH + H+ (R01513, EC 1.1.1.95). Catalysed by D-3-phosphoglycerate dehydrogenase / 2-oxoglutarate reductase: 105111307, 105120595, 105129058, 105129861, 105131646, 105141101.
(2) 3-Phosphonooxypyruvate <=> O-Phospho-L-serine. O-Phospho-L-serine + 2-Oxoglutarate <=> 3-Phosphonooxypyruvate + L-Glutamate (R04173, EC 2.6.1.52). Catalysed by phosphoserine aminotransferase: 105124020.
(3) O-Phospho-L-serine => L-Serine. O-Phospho-L-serine + H2O <=> L-Serine + Orthophosphate (R00582, EC 3.1.3.3). Catalysed by phosphoserine phosphatase: PSP (105111626).

Proline biosynthesis, glutamate => proline (module M00015, complete in this genome):
(1) L-Glutamate => L-Glutamyl 5-phosphate. ATP + L-Glutamate <=> ADP + L-Glutamyl 5-phosphate (R00239, EC 2.7.2.11). Catalysed by delta-1-pyrroline-5-carboxylate synthetase: 105133158, 105133674.
(2) L-Glutamyl 5-phosphate => L-Glutamate 5-semialdehyde. L-Glutamate 5-semialdehyde + Orthophosphate + NADP+ <=> L-Glutamyl 5-phosphate + NADPH + H+ (R03313, EC 1.2.1.41). Catalysed by delta-1-pyrroline-5-carboxylate synthetase: 105133158, 105133674.
(3) L-Glutamate 5-semialdehyde => (S)-1-Pyrroline-5-carboxylate. L-Glutamate 5-semialdehyde <=> (S)-1-Pyrroline-5-carboxylate + H2O (R03314). Non-enzymatic.
(4) (S)-1-Pyrroline-5-carboxylate => L-Proline. L-Proline + NADP+ <=> (S)-1-Pyrroline-5-carboxylate + NADPH + H+ (R01251, EC 1.5.1.2). Catalysed by pyrroline-5-carboxylate reductase: P5CR (105127620).

Arginine biosynthesis, ornithine => arginine (module M00844, complete in this genome):
(1) Carbamoyl phosphate + L-Ornithine => L-Citrulline. Carbamoyl phosphate + L-Ornithine <=> Orthophosphate + L-Citrulline (R01398, EC 2.1.3.3). Catalysed by ornithine carbamoyltransferase: OTC (105113122).
(2) L-Citrulline + L-Aspartate => N-(L-Arginino)succinate. ATP + L-Citrulline + L-Aspartate <=> AMP + Diphosphate + N-(L-Arginino)succinate (R01954, EC 6.3.4.5). Catalysed by argininosuccinate synthase: 105125451, 105131547.
(3) N-(L-Arginino)succinate => L-Arginine + Fumarate. N-(L-Arginino)succinate <=> Fumarate + L-Arginine (R01086, EC 4.3.2.1). Catalysed by argininosuccinate lyase: 105120445.

Cysteine biosynthesis, serine => cysteine (module M00021, complete in this genome):
(1) L-Serine => O-Acetyl-L-serine. L-Serine + Acetyl-CoA <=> O-Acetyl-L-serine + CoA (R00586, EC 2.3.1.30). Catalysed by serine O-acetyltransferase: 105108477, 105124017, 105135551, 105142699.
(2) O-Acetyl-L-serine + Hydrogen sulfide => L-Cysteine. O-Acetyl-L-serine + Hydrogen sulfide <=> L-Cysteine + Acetate (R00897, EC 2.5.1.47). Catalysed by cysteine synthase: 105110441, 105110442, 105120126, 105127122, 105131276, 105131277, 105131278, 105131284, 105134606, 105135566; L-3-cyanoalanine synthase/ cysteine synthase: 105124856, 105132437, 105134042.

Phenylalanine biosynthesis, chorismate => phenylpyruvate => phenylalanine (module M00024, partly present):
(1) Chorismate => Prephenate. Reaction R01715 (105116794, 105133490, CM2), as in step 1 of module M00910.
(2) Prephenate => Phenylpyruvate. Prephenate <=> Phenylpyruvate + H2O + CO2 (R01373, EC 4.2.1.51, 4.2.1.91). Catalysed by arogenate/prephenate dehydratase: 105111797, ADT2, 105134782, 105139656, 105142162.
(3) Phenylpyruvate => L-Phenylalanine. L-Phenylalanine + 2-Oxoglutarate <=> Phenylpyruvate + L-Glutamate (R00694, EC 2.6.1.1, 2.6.1.9). Catalysed by aspartate aminotransferase, chloroplastic: ASP5 (105134075), 105136106; histidinol-phosphate aminotransferase: 105135120; aspartate aminotransferase, cytoplasmic: 105118603, ASP3 (105122307), 105122308, 105138942, 105142454; aspartate aminotransferase, mitochondrial: 105121872, 105132131; bifunctional aspartate aminotransferase and glutamate/aspartate-prephenate aminotransferase: 105113924, 105136058.

Isoleucine biosynthesis, pyruvate => 2-oxobutanoate (module M00535, partly present):
(1) Pyruvate => (R)-2-Methylmalate. Reaction R07399. No gene is listed for this step.
(2) (R)-2-Methylmalate => 2-Methylmaleate. (R)-2-Methylmalate <=> 2-Methylmaleate + H2O (R03896, EC 4.2.1.35). Catalysed by 3-isopropylmalate/(R)-2-methylmalate dehydratase large subunit: 105129397, 105137423; 3-isopropylmalate/(R)-2-methylmalate dehydratase small subunit: 105128126.
(3) 2-Methylmaleate => D-erythro-3-Methylmalate. 2-Methylmaleate + H2O <=> D-erythro-3-Methylmalate (R03898, EC 4.2.1.35). Catalysed by 3-isopropylmalate/(R)-2-methylmalate dehydratase large subunit: 105129397, 105137423; 3-isopropylmalate/(R)-2-methylmalate dehydratase small subunit: 105128126.
(4) D-erythro-3-Methylmalate => 2-Oxobutanoate. 2-Oxobutanoate + CO2 + NADH + H+ <=> D-erythro-3-Methylmalate + NAD+ (R00994, EC 1.1.1.85). Catalysed by 3-isopropylmalate dehydrogenase: 105113723.

Further reactions:
- N-Acetyl-L-citrulline => L-Citrulline. N-Acetyl-L-citrulline + H2O <=> Acetate + L-Citrulline (R09107, EC 3.5.1.16). Catalysed by acetylornithine deacetylase: 105121579, 105128292.
- L-Threonine => 2-Oxobutanoate. L-Threonine <=> 2-Oxobutanoate + Ammonia (R00996, EC 4.3.1.19). Catalysed by threonine dehydratase: 105121766, 105122027.
- L-Methionine => S-Adenosyl-L-methionine. Orthophosphate + Diphosphate + S-Adenosyl-L-methionine <=> ATP + L-Methionine + H2O (R00177, EC 2.5.1.6). Catalysed by S-adenosylmethionine synthetase: SAM-2 (105109967), 105110668, 105112068, MTO3 (105116053), 105118552, 105121719, 105121900, 105125206, 105136768.
- L-Arginine => L-Ornithine + Urea. L-Arginine + H2O <=> L-Ornithine + Urea (R00551, EC 3.5.3.1). Catalysed by arginase: 105120796, 105132324.
- O-Phospho-L-homoserine => L-Threonine. O-Phospho-L-homoserine + H2O <=> L-Threonine + Orthophosphate (R01466, EC 4.2.3.1). Catalysed by threonine synthase: 105113302, 105113824, 105118103.
- D-Fructose 6-phosphate <=> D-Fructose 1,6-bisphosphate. ATP + D-Fructose 6-phosphate <=> ADP + D-Fructose 1,6-bisphosphate (R00756, EC 2.7.1.11). Catalysed by 6-phosphofructokinase 1: 105112424, 105113005, 105119831, 105122256, PFK5 (105123803), PFK4 (105124166), PFK2 (105136454).
- D-Fructose 1,6-bisphosphate <=> D-Glyceraldehyde 3-phosphate. D-Fructose 1,6-bisphosphate <=> Glycerone phosphate + D-Glyceraldehyde 3-phosphate (R01068, EC 4.1.2.13). Catalysed by fructose-bisphosphate aldolase, class I: 105107922, 105124443, 105134479, 105134884, 105135520, 105136255, 105139261, FBA1 (105141749), 105142818.
- 3-(4-Hydroxyphenyl)pyruvate => L-Tyrosine. L-Tyrosine + 2-Oxoglutarate <=> 3-(4-Hydroxyphenyl)pyruvate + L-Glutamate (R00734, EC 2.6.1.1, 2.6.1.9). Catalysed by aspartate aminotransferase, chloroplastic: ASP5, 105136106; histidinol-phosphate aminotransferase: 105135120; aspartate aminotransferase, cytoplasmic: 105118603, ASP3, 105122308, 105138942, 105142454; aspartate aminotransferase, mitochondrial: 105121872, 105132131; bifunctional aspartate aminotransferase and glutamate/aspartate-prephenate aminotransferase: 105113924, 105136058.
- L-Arogenate => L-Tyrosine. L-Arogenate + NADP+ <=> L-Tyrosine + CO2 + NADPH + H+ (R00733, EC 1.3.1.78). Catalysed by arogenate dehydrogenase (NADP+), plant: 105111427, 105113282, 105122672, 105139926.
- D-Ribose 5-phosphate => 5-Phospho-alpha-D-ribose 1-diphosphate. ATP + D-Ribose 5-phosphate <=> AMP + 5-Phospho-alpha-D-ribose 1-diphosphate (R01049, EC 2.7.6.1). Catalysed by ribose-phosphate pyrophosphokinase: 105108720, 105121601, 105128323.
- 3-Methyl-2-oxobutanoic acid => alpha-Isopropylmalate. alpha-Isopropylmalate + CoA <=> Acetyl-CoA + 3-Methyl-2-oxobutanoic acid + H2O (R01213, EC 2.3.3.13). Catalysed by 2-isopropylmalate synthase: 105123857.
- alpha-Isopropylmalate => (2R,3S)-3-Isopropylmalate. (2R,3S)-3-Isopropylmalate <=> alpha-Isopropylmalate (R10170, EC 4.2.1.33). Catalysed by 3-isopropylmalate/(R)-2-methylmalate dehydratase large subunit: 105129397, 105137423; 3-isopropylmalate/(R)-2-methylmalate dehydratase small subunit: 105128126.
- (2R,3S)-3-Isopropylmalate => 4-Methyl-2-oxopentanoate. (2R,3S)-3-Isopropylmalate + NAD+ <=> 4-Methyl-2-oxopentanoate + CO2 + NADH + H+ (R10052, EC 1.1.1.85). Catalysed by 3-isopropylmalate dehydrogenase: 105113723.
- L-Aspartate <=> Oxaloacetate. L-Aspartate + 2-Oxoglutarate <=> Oxaloacetate + L-Glutamate (R00355, EC 2.6.1.1). Catalysed by aspartate aminotransferase, chloroplastic: ASP5, 105136106; aspartate aminotransferase, cytoplasmic: 105118603, ASP3, 105122308, 105138942, 105142454; aspartate aminotransferase, mitochondrial: 105121872, 105132131.
- L-Aspartate => L-Asparagine. ATP + L-Aspartate + L-Glutamine + H2O <=> AMP + Diphosphate + L-Asparagine + L-Glutamate (R00578, EC 6.3.5.4). Catalysed by asparagine synthase (glutamine-hydrolysing): 105110579, 105125953, 105130281.
- L-Glutamate => L-Glutamine. ATP + L-Glutamate + Ammonia <=> ADP + Orthophosphate + L-Glutamine (R00253, EC 6.3.1.2). Catalysed by glutamine synthetase: 105108796, 105109256, 105110417, 105112559, 105112964, 105114242, 105123522, 105123957, 105133314, 105135303.
- L-Threonine <=> Glycine. L-Threonine <=> Glycine + Acetaldehyde (R00751, EC 4.1.2.48). Catalysed by threonine aldolase: THA1 (105133863), 105135362.
- Glycine <=> L-Serine. 5,10-Methylenetetrahydrofolate + Glycine + H2O <=> Tetrahydrofolate + L-Serine (R00945, EC 2.1.2.1). Catalysed by glycine hydroxymethyltransferase: SHM4 (105110322), 105112338, 105117000, 105119214, 105120472, SHM3 (105122227), 105127876, 105131695, 105141146.
- L-Serine => Pyruvate. L-Serine <=> Pyruvate + Ammonia (R00220, EC 4.3.1.19). Catalysed by threonine dehydratase: 105121766, 105122027.
- 2-Oxoglutarate <=> L-Glutamate. L-Alanine + 2-Oxoglutarate <=> Pyruvate + L-Glutamate (R00258, EC 2.6.1.2). Catalysed by alanine transaminase: 105134013, 105142611; glutamate--glyoxylate aminotransferase: 105118417, 105132439.
- (S)-1-Pyrroline-5-carboxylate => L-Proline. L-Proline + NAD+ <=> (S)-1-Pyrroline-5-carboxylate + NADH + H+ (R01248, EC 1.5.1.2). Catalysed by pyrroline-5-carboxylate reductase: P5CR.
- O-Phospho-L-serine => L-Cysteine. O-Phospho-L-serine + Hydrogen sulfide <=> L-Cysteine + Orthophosphate (R07274, EC 2.5.1.47). Catalysed by cysteine synthase: 105110441, 105110442, 105120126, 105127122, 105131276, 105131277, 105131278, 105131284, 105134606, 105135566.
- O-Acetyl-L-serine => S-Sulfo-L-cysteine. O-Acetyl-L-serine + Thiosulfate <=> S-Sulfo-L-cysteine + Acetate (R03132, EC 2.5.1.144). Catalysed by S-sulfo-L-cysteine synthase (O-acetyl-L-serine-dependent): 105118778.
- L-Histidinol => L-Histidine. L-Histidinol + 2 NAD+ + H2O <=> L-Histidine + 2 NADH + 2 H+ (R01158, EC 1.1.1.23). Catalysed by histidinol dehydrogenase: 105134869, 105136235.
- L-Leucine <=> 4-Methyl-2-oxopentanoate. L-Leucine + 2-Oxoglutarate <=> 4-Methyl-2-oxopentanoate + L-Glutamate (R01090, EC 2.6.1.42). Catalysed by branched-chain amino acid aminotransferase: 105109576, 105109590, 105120515, BCAT3.

Other genes on the map:
- 105109026: glutamate synthase 1 [NADH], chloroplastic-like isoform X1 [K00264; EC 1.4.1.14]
- 105110510: glutamate synthase 1 [NADH], chloroplastic isoform X1 [K00264; EC 1.4.1.14]

Modules complete in this genome:
- Lysine biosynthesis, DAP aminotransferase pathway, aspartate => lysine (M00527)
- Valine/isoleucine biosynthesis, pyruvate => valine / 2-oxobutanoate => isoleucine (M00019)
- Serine biosynthesis, glycerate-3P => serine (M00020)
- Cysteine biosynthesis, serine => cysteine (M00021)
- Shikimate pathway, phosphoenolpyruvate + erythrose-4P => chorismate (M00022)
- Tryptophan biosynthesis, chorismate => tryptophan (M00023)
- Histidine biosynthesis, PRPP => histidine (M00026)
- Ornithine biosynthesis, glutamate => ornithine (M00028)
- Tyrosine biosynthesis, chorismate => arogenate => tyrosine (M00040)
- Citrate cycle, first carbon oxidation, oxaloacetate => 2-oxoglutarate (M00010)
- Glycolysis, core module involving three-carbon compounds (M00002)
- PRPP biosynthesis, ribose-5P => PRPP (M00005)
- Pentose phosphate pathway, non-oxidative phase, fructose-6P => ribose-5P (M00007)
- Proline biosynthesis, glutamate => proline (M00015)
- Methionine biosynthesis, aspartate => homoserine => methionine (M00017)
- Threonine biosynthesis, aspartate => homoserine => threonine (M00018)
- Isoleucine biosynthesis, threonine => 2-oxobutanoate => isoleucine (M00570)
- Leucine biosynthesis, 2-oxoisovalerate => 2-oxoisocaproate (M00432)
- Arginine biosynthesis, ornithine => arginine (M00844)
- Phenylalanine biosynthesis, chorismate => arogenate => phenylalanine (M00910)
